One subsystem of H. lacustris strain nies (asaldivar93/haematococcus_lacustris), a genome-scale metabolic model of an organism or community that the file does not name: 5 reactions and 2 genes.
The model file names no subsystems; reactions are grouped by the subsystem or pathway that their identifiers have in BiGG, VMH, KEGG or MetaCyc, so a group may be only a fragment of its pathway.

1. 3-isopropylmalate dehydrogenase, EC 1.1.1.85
   (2R,3S)-3-isopropylmalate + NAD(+) -> (2S)-2-isopropyl-3-oxosuccinate + H+ + NADH  (cytoplasm)
   Genes: GFH07891.1

2. ketol-acid reductoisomerase, EC 1.1.1.86, 5.4.99.3
   (S)-2-ethyl-2-hydroxy-3-oxobutanoate <-> (R)-3-hydroxy-3-methyl-2-oxopentanoate  (chloroplast)
   Genes: GFH17964.1

3. ketol-acid reductoisomerase, (R)-2,3-Dihydroxy-3-methylpentanoate forming, EC 1.1.1.86
   (R)-3-hydroxy-3-methyl-2-oxopentanoate + H+ + NADPH -> (2R,3R)-2,3-dihydroxy-3-methylpentanoate + NADP(+)  (chloroplast)
   Genes: GFH17964.1

4. ketol-acid reductoisomerase,  3-Hydroxy-3-methyl-2-oxobutanoic acid forming, EC 1.1.1.86, 5.4.99.3
   (2S)-2-acetolactate <-> 3-hydroxy-3-methyl-2-oxobutanoate  (chloroplast)
   Genes: GFH17964.1

5. ketol-acid reductoisomerase, (R)-2,3-Dihydroxy-3-methylbutanoate forming, EC 1.1.1.86
   3-hydroxy-3-methyl-2-oxobutanoate + H+ + NADPH -> (2R)-2,3-dihydroxy-3-methylbutanoate + NADP(+)  (chloroplast)
   Genes: GFH17964.1

Subsystem: G_Valine, leucine and isoleucine biosynthesis